Glyoxylate and dicarboxylate metabolism in an organism or community that the file does not name
Subsystem of Salmonella_4 (cgj-tang/MAMBO_MCMC_run), a genome-scale metabolic model of an organism or community that the file does not name. It holds 11 reactions and 22 genes.
The model file names no subsystems; reactions are grouped by the subsystem or pathway that their identifiers have in BiGG, VMH, KEGG or MetaCyc, so a group may be only a fragment of its pathway.

- NAD + Glycerate ⇌ NADH + H+ + Tartronate semialdehyde in the cytosol_0. Glycerate NAD oxidoreductase (EC 1.1.1.60), encoded by (kb|g.1630.peg.2795) or (kb|g.1630.peg.881).
- NADP + Glycerate ⇌ NADPH + H+ + Tartronate semialdehyde in the cytosol_0. Glycerate NADP oxidoreductase (EC 1.1.1.60), encoded by (kb|g.1630.peg.2795) or (kb|g.1630.peg.881).
- Hydroxypyruvate ⇌ Tartronate semialdehyde in the cytosol_0. Hydroxypyruvate ketol-isomerase (EC 5.3.1.22), encoded by (kb|g.1630.peg.747) or (kb|g.1630.peg.1572).
- 4-Hydroxy-2-oxoglutarate ⇌ Pyruvate + Glyoxalate in the cytosol_0. 4-Hydroxy-2-oxoglutarate glyoxylate-lyase (EC 4.1.3.16, 4.1.3.42), encoded by (kb|g.1630.peg.2110) and (kb|g.1630.peg.2110).
- 2 Glyoxalate + H+ → CO2 + Tartronate semialdehyde in the cytosol_0. Glyoxylate carboxy-lyase (dimerizing) (EC 4.1.1.47), encoded by kb|g.1630.peg.434.
- Isocitrate ⇌ Succinate + Glyoxalate in the cytosol_0. Isocitrate glyoxylate-lyase (EC 4.1.3.1), encoded by kb|g.1630.peg.2831.
- Tartrate → H2O + Oxaloacetate in the cytosol_0. R Tartrate hydro lyase (EC 4.2.1.32), encoded by ((kb|g.1630.peg.2740) or (kb|g.1630.peg.3615)) or ((kb|g.1630.peg.2325) or (kb|g.1630.peg.3739)).
- 2 H2O2 → 2 H2O + O2 in the cytosol_0. hydrogen-peroxide:hydrogen-peroxide oxidoreductase (EC 1.11.1.21, 1.11.1.6), encoded by (kb|g.1630.peg.2699) or (kb|g.1630.peg.3644).
- H2O + 2-Phosphoglycolate → Phosphate + H+ + Glycolate in the cytosol_0. 2-Phosphoglycolate phosphohydrolase (EC 3.1.3.18), encoded by kb|g.1630.peg.355.
- H2O + 10-Formyltetrahydrofolate → Formate + H+ + Tetrahydrofolate in the cytosol_0. 10-Formyltetrahydrofolate amidohydrolase (EC 3.5.1.10), encoded by kb|g.1630.peg.4665.
- NAD + Formate → NADH + CO2 in the cytosol_0. Formate:NAD+ oxidoreductase (EC 1.17.1.9, 1.2.1.2), encoded by (kb|g.1630.peg.4621) or (kb|g.1630.peg.2473) or (kb|g.1630.peg.4194) or (kb|g.1630.peg.2619) or (kb|g.1630.peg.4050) or (kb|g.1630.peg.2938) or (kb|g.1630.peg.2552).